AGORA2 Campylobacter jejuni subsp jejuni 86605: Vitamin A metabolism
Organism: Campylobacter jejuni subsp jejuni 86605
4 reactions and 5 genes.

reaction | equation | compartment | EC | gene rule | PMID
RDH1: Retinol Dehydrogenase (All-Trans) | NAD+ + All-trans-Retinol <=> H+ + NADH + All-trans-Retinal | cytosol | 1.1.1.1, 1.1.1.105 | WP_002864264.1 or CJE13_RS01510 | -
RETI1: Retinol Isomerase (11-Cis) | All-trans-Retinol <=> 11-cis-retinol | cytosol | 5.2.1.7 | WP_002874403.1 | -
HMR_6671: Long-Chain-Alcohol O-Fatty-Acyltransferase | Palmitoyl-CoA (n-C16:0CoA) + 11-cis-retinol <=> 11-Cis-Retinyl-Palmitate + CoA | cytosol | 2.3.1.75, 2.3.1.76, 2.3.1.135 | CJE13_RS02315 or WP_002874684.1 | -
RTNLAT: Acyl-CoA:retinol O-acyltransferase | Acyl coenzyme A + All-trans-Retinol <=> Retinyl Ester + CoA + H+ | cytosol | - | CJE13_RS02315 or WP_002874684.1 | -

Genes: CJE13_RS02315, WP_002874684.1, WP_002864264.1, CJE13_RS01510, WP_002874403.1